One subsystem of universe_gramneg (cdanielmachado/carveme), a genome-scale metabolic model of an organism or community that the file does not name: 65 reactions.
The model file names no subsystems; reactions are grouped by the subsystem or pathway that their identifiers have in BiGG, VMH, KEGG or MetaCyc, so a group may be only a fragment of its pathway.

1. 3-hydroxyacyl-[acyl-carrier-protein] dehydratase (n-C10:0), EC 2.3.1.-, 2.3.1.85, 2.3.1.86, 4.2.1.58, 4.2.1.59, 4.2.1.60, 4.2.1.61
   (R)-3-Hydroxydecanoyl-[acyl-carrier protein] → H2O + Trans-Dec-2-enoyl-[acyl-carrier protein]  (cytosol)

2. Enoyl-[acyl-carrier-protein] reductase (NADH) (n-C10:0), EC 2.3.1.-
   H+ + NADH + Trans-Dec-2-enoyl-[acyl-carrier protein] → Decanoyl-ACP (n-C10:0ACP) + NAD+  (cytosol)

3. Fatty-acyl-ACP hydrolase, EC 3.1.2.21
   Decanoyl-ACP (n-C10:0ACP) + H2O → Acyl carrier protein + Decanoate (n-C10:0) + H+  (cytosol)

4. Acyl-[acyl-carrier-protein] synthetase (n-C14:0), EC 6.2.1.20
   Acyl carrier protein + ATP + Tetradecanoate (n-C14:0) → AMP + Myristoyl-ACP (n-C14:0ACP) + Diphosphate  (cytosol)

5. Fatty-acyl-ACP hydrolase, EC 3.1.2.14
   H2O + Myristoyl-ACP (n-C14:0ACP) → Acyl carrier protein + H+ + Tetradecanoate (n-C14:0)  (cytosol)

6. Acyl-[acyl-carrier-protein] synthetase  (n-C16:0), EC 6.2.1.20
   Acyl carrier protein + ATP + Hexadecanoate (n-C16:0) → AMP + Palmitoyl-ACP (n-C16:0ACP) + Diphosphate  (cytosol)

7. Fatty-acyl-ACP hydrolase, EC 3.1.2.14
   H2O + Palmitoyl-ACP (n-C16:0ACP) → Acyl carrier protein + H+ + Hexadecanoate (n-C16:0)  (cytosol)

8. Acyl-[acyl-carrier-protein] synthetase  (n-C16:1)
   Acyl carrier protein + ATP + Hexadecenoate (n-C16:1) → AMP + Cis-hexadec-9-enoyl-[acyl-carrier protein] (n-C16:1) + Diphosphate  (cytosol)

9. Fatty-acyl-ACP hydrolase, EC 3.1.2.14
   H2O + Cis-hexadec-9-enoyl-[acyl-carrier protein] (n-C16:1) → Acyl carrier protein + H+ + Hexadecenoate (n-C16:1)  (cytosol)

10. Acyl-[acyl-carrier-protein] synthetase  (n-C18:1)
   Acyl carrier protein + ATP + Octadecenoate (n-C18:1) → AMP + Cis-octadec-11-enoyl-[acyl-carrier protein] (n-C18:1) + Diphosphate  (cytosol)

11. Acyl-[acyl-carrier-protein] synthetase  (n-C18:0), EC 6.2.1.20
   Acyl carrier protein + ATP + Octadecanoate (n-C18:0) → AMP + Octadecanoyl-ACP (n-C18:0ACP) + Diphosphate  (cytosol)

12. Acyl-[acyl-carrier-protein] synthetase  (n-C12:0), EC 6.2.1.
   Acyl carrier protein + ATP + Dodecanoate (n-C12:0) → AMP + Dodecanoyl-ACP (n-C12:0ACP) + Diphosphate  (cytosol)

13. Fatty-acyl-ACP hydrolase, EC 3.1.2.21
   Dodecanoyl-ACP (n-C12:0ACP) + H2O → Acyl carrier protein + Dodecanoate (n-C12:0) + H+  (cytosol)

14. Acyl-[acyl-carrier-protein] synthetase  (n-C10:0), EC 6.2.1.20
   Acyl carrier protein + ATP + Decanoate (n-C10:0) → AMP + Decanoyl-ACP (n-C10:0ACP) + Diphosphate  (cytosol)

15. Acyl-[acyl-carrier-protein] synthetase  (n-C8:0), EC 6.2.1.
   Acyl carrier protein + ATP + Octanoate (n-C8:0) → AMP + Octanoyl-ACP (n-C8:0ACP) + Diphosphate  (cytosol)

16. Fatty-acyl-ACP hydrolase, EC 3.1.2.21
   H2O + Octanoyl-ACP (n-C8:0ACP) → Acyl carrier protein + H+ + Octanoate (n-C8:0)  (cytosol)

17. Enoyl-[acyl-carrier-protein] reductase (NADPH) (n-C10:0), EC 2.3.1.86
   H+ + NADPH + Trans-Dec-2-enoyl-[acyl-carrier protein] → Decanoyl-ACP (n-C10:0ACP) + NADP+  (cytosol)

18. 3-hydroxyacyl-[acyl-carrier-protein] dehydratase (n-C12:0), EC 2.3.1.-, 2.3.1.85, 2.3.1.86, 4.2.1.58, 4.2.1.59, 4.2.1.60, 4.2.1.61
   (R)-3-Hydroxydodecanoyl-[acyl-carrier protein] → H2O + Trans-Dodec-2-enoyl-[acyl-carrier protein]  (cytosol)

19. Enoyl-[acyl-carrier-protein] reductase (NADH) (n-C12:0), EC 2.3.1.-
   H+ + NADH + Trans-Dodec-2-enoyl-[acyl-carrier protein] → Dodecanoyl-ACP (n-C12:0ACP) + NAD+  (cytosol)

20. Enoyl-[acyl-carrier-protein] reductase (NADPH) (n-C12:0), EC 2.3.1.86
   H+ + NADPH + Trans-Dodec-2-enoyl-[acyl-carrier protein] → Dodecanoyl-ACP (n-C12:0ACP) + NADP+  (cytosol)

21. 3-hydroxyacyl-[acyl-carrier-protein] dehydratase (n-C14:0), EC 2.3.1.-, 2.3.1.85, 2.3.1.86, 4.2.1.59, 4.2.1.61
   (R)-3-Hydroxytetradecanoyl-[acyl-carrier protein] → H2O + Trans-Tetradec-2-enoyl-[acyl-carrier protein]  (cytosol)

22. Enoyl-[acyl-carrier-protein] reductase (NADH) (n-C14:0), EC 2.3.1.-
   H+ + NADH + Trans-Tetradec-2-enoyl-[acyl-carrier protein] → Myristoyl-ACP (n-C14:0ACP) + NAD+  (cytosol)

23. Enoyl-[acyl-carrier-protein] reductase (NADPH) (n-C14:0), EC 2.3.1.86
   H+ + NADPH + Trans-Tetradec-2-enoyl-[acyl-carrier protein] → Myristoyl-ACP (n-C14:0ACP) + NADP+  (cytosol)

24. D-alanine-D-alanine ligase (reversible), EC 6.3.2.4
   2 D-Alanine + ATP ⇌ ADP + D-Alanyl-D-alanine + H+ + Phosphate  (cytosol)

25. UDP-N-acetylmuramoyl-L-alanyl-D-glutamyl-meso-2,6-diaminopimeloyl-D-alanyl-D-alanine synthetase, EC 6.3.2.10
   D-Alanyl-D-alanine + ATP + UDP-N-acetylmuramoyl-L-alanyl-D-gamma-glutamyl-meso-2,6-diaminopimelate → ADP + H+ + Phosphate + UDP-N-acetylmuramoyl-L-alanyl-D-glutamyl-meso-2,6-diaminopimeloyl-D-alanyl-D-alanine  (cytosol)

26. Phospho-N-acetylmuramoyl-pentapeptide-transferase (meso-2,6-diaminopimelate), EC 2.7.8.13
   Undecaprenyl phosphate + UDP-N-acetylmuramoyl-L-alanyl-D-glutamyl-meso-2,6-diaminopimeloyl-D-alanyl-D-alanine → Undecaprenyl-diphospho-N-acetylmuramoyl-L-alanyl-D-glutamyl-meso-2,6-diaminopimeloyl-D-alanyl-D-alanine + UMP  (cytosol)

27. UDP-N-acetylglucosamine-N-acetylmuramyl-(pentapeptide)pyrophosphoryl-undecaprenol N-acetylglucosamine transferase, EC 2.4.1.227
   UDP-N-acetyl-D-glucosamine + Undecaprenyl-diphospho-N-acetylmuramoyl-L-alanyl-D-glutamyl-meso-2,6-diaminopimeloyl-D-alanyl-D-alanine → H+ + Undecaprenyl-diphospho-N-acetylmuramoyl-(N-acetylglucosamine)-L-ala-D-glu-meso-2,6-diaminopimeloyl-D-ala-D-ala + UDP  (cytosol)

28. Ethanolamine ammonia-lyase, EC 4.3.1.7
   Ethanolamine → Acetaldehyde + Ammonium  (cytosol)

29. Fatty-acid-CoA ligase (decanoate transport via vectoral Co-A coupling)
   ATP [cytosol] + CoA [cytosol] + Decanoate (n-C10:0) [periplasm] + H+ [periplasm] → AMP [cytosol] + Decanoyl-CoA (n-C10:0CoA) [cytosol] + H+ [cytosol] + Diphosphate [cytosol]

30. Fatty-acid-CoA thioesterase (decanoate), EC 3.1.2.2
   Decanoyl-CoA (n-C10:0CoA) + H2O → CoA + Decanoate (n-C10:0) + H+  (cytosol)

31. Fatty-acid-CoA ligase (dodecanoate transport via vectoral Co-A coupling)
   ATP [cytosol] + CoA [cytosol] + Dodecanoate (n-C12:0) [periplasm] + H+ [periplasm] → AMP [cytosol] + Dodecanoyl-CoA (n-C12:0CoA) [cytosol] + H+ [cytosol] + Diphosphate [cytosol]

32. Fatty-acid-CoA thioesterase (dodecanoate), EC 3.1.2.2
   Dodecanoyl-CoA (n-C12:0CoA) + H2O → CoA + Dodecanoate (n-C12:0) + H+  (cytosol)

33. Fatty-acid-CoA ligase (tetradecanoate transport via vectoral Co-A coupling)
   ATP [cytosol] + CoA [cytosol] + H+ [periplasm] + Tetradecanoate (n-C14:0) [periplasm] → AMP [cytosol] + H+ [cytosol] + Diphosphate [cytosol] + Tetradecanoyl-CoA (n-C14:0CoA) [cytosol]

34. Fatty-acid-CoA thioesterase (tetradecanoate), EC 3.1.2.2
   H2O + Tetradecanoyl-CoA (n-C14:0CoA) → CoA + H+ + Tetradecanoate (n-C14:0)  (cytosol)

35. Fatty-acid-CoA ligase (tetradecenoate transport via vectoral Co-A coupling)
   ATP [cytosol] + CoA [cytosol] + H+ [periplasm] + Tetradecenoate (n-C14:1) [periplasm] → AMP [cytosol] + H+ [cytosol] + Diphosphate [cytosol] + Tetradecenoyl-CoA (n-C14:1CoA) [cytosol]

36. Fatty-acid-CoA thioesterase (tetradecenoate)
   H2O + Tetradecenoyl-CoA (n-C14:1CoA) → CoA + H+ + Tetradecenoate (n-C14:1)  (cytosol)

37. Fatty-acid-CoA ligase (hexadecanoate transport via vectoral Co-A coupling)
   ATP [cytosol] + CoA [cytosol] + H+ [periplasm] + Hexadecanoate (n-C16:0) [periplasm] → AMP [cytosol] + H+ [cytosol] + Palmitoyl-CoA (n-C16:0CoA) [cytosol] + Diphosphate [cytosol]

38. Fatty-acid-CoA thioesterase (hexadecanoate), EC 3.1.2.2, 3.1.2.22
   H2O + Palmitoyl-CoA (n-C16:0CoA) → CoA + H+ + Hexadecanoate (n-C16:0)  (cytosol)

39. Fatty-acid-CoA ligase (hexadecenoate transport via vectoral Co-A coupling)
   ATP [cytosol] + CoA [cytosol] + H+ [periplasm] + Hexadecenoate (n-C16:1) [periplasm] → AMP [cytosol] + H+ [cytosol] + Hexadecenoyl-CoA (n-C16:1CoA) [cytosol] + Diphosphate [cytosol]

40. Fatty-acid-CoA thioesterase (hexadecenoate)
   H2O + Hexadecenoyl-CoA (n-C16:1CoA) → CoA + H+ + Hexadecenoate (n-C16:1)  (cytosol)

41. Fatty-acid-CoA ligase (octadecanoate transport via vectoral Co-A coupling)
   ATP [cytosol] + CoA [cytosol] + H+ [periplasm] + Octadecanoate (n-C18:0) [periplasm] → AMP [cytosol] + H+ [cytosol] + Diphosphate [cytosol] + Stearoyl-CoA (n-C18:0CoA) [cytosol]

42. Fatty-acid-CoA thioesterase (octadecanoate), EC 3.1.2.2
   H2O + Stearoyl-CoA (n-C18:0CoA) → CoA + H+ + Octadecanoate (n-C18:0)  (cytosol)

43. Fatty-acid-CoA ligase (octadecenoate transport via vectoral Co-A coupling)
   ATP [cytosol] + CoA [cytosol] + H+ [periplasm] + Octadecenoate (n-C18:1) [periplasm] → AMP [cytosol] + H+ [cytosol] + Octadecenoyl-CoA (n-C18:1CoA) [cytosol] + Diphosphate [cytosol]

44. Fatty-acid-CoA thioesterase (octadecenoate)
   H2O + Octadecenoyl-CoA (n-C18:1CoA) → CoA + H+ + Octadecenoate (n-C18:1)  (cytosol)

45. Fatty-acid-CoA ligase (hexanoate transport via vectoral Co-A coupling)
   ATP [cytosol] + CoA [cytosol] + H+ [periplasm] + Hexanoate (n-C6:0) [periplasm] → AMP [cytosol] + H+ [cytosol] + Hexanoyl-CoA (n-C6:0CoA) [cytosol] + Diphosphate [cytosol]

46. Fatty-acid-CoA thioesterase (hexanoate)
   H2O + Hexanoyl-CoA (n-C6:0CoA) → CoA + H+ + Hexanoate (n-C6:0)  (cytosol)

47. Fatty-acid-CoA ligase (octanoate transport via vectoral Co-A coupling)
   ATP [cytosol] + CoA [cytosol] + H+ [periplasm] + Octanoate (n-C8:0) [periplasm] → AMP [cytosol] + H+ [cytosol] + Octanoyl-CoA (n-C8:0CoA) [cytosol] + Diphosphate [cytosol]

48. Fatty-acid-CoA thioesterase (octanoate)
   H2O + Octanoyl-CoA (n-C8:0CoA) → CoA + H+ + Octanoate (n-C8:0)  (cytosol)

49. Glucosamine-1-phosphate N-acetyltransferase, EC 2.3.1.157, 2.3.1.4
   Acetyl-CoA + D-Glucosamine 1-phosphate → N-Acetyl-D-glucosamine 1-phosphate + CoA + H+  (cytosol)

50. UDP-N-acetylglucosamine diphosphorylase, EC 2.7.7.23
   N-Acetyl-D-glucosamine 1-phosphate + H+ + UTP → Diphosphate + UDP-N-acetyl-D-glucosamine  (cytosol)

51. UDP-N-acetylglucosamine 1-carboxyvinyltransferase, EC 2.5.1.7
   Phosphoenolpyruvate + UDP-N-acetyl-D-glucosamine → Phosphate + UDP-N-acetyl-3-O-(1-carboxyvinyl)-D-glucosamine  (cytosol)

52. UDP-N-acetylenolpyruvoylglucosamine reductase, EC 1.3.1.98
   H+ + NADPH + UDP-N-acetyl-3-O-(1-carboxyvinyl)-D-glucosamine → NADP+ + UDP-N-acetylmuramate  (cytosol)

53. UDP-N-acetylmuramoyl-L-alanine synthetase, EC 6.3.2.8
   L-Alanine + ATP + UDP-N-acetylmuramate → ADP + H+ + Phosphate + UDP-N-acetylmuramoyl-L-alanine  (cytosol)

54. UDP-N-acetylmuramoyl-L-alanyl-D-glutamate synthetase, EC 6.3.2.9
   ATP + D-Glutamate + UDP-N-acetylmuramoyl-L-alanine → ADP + H+ + Phosphate + UDP-N-acetylmuramoyl-L-alanyl-D-glutamate  (cytosol)

55. UDP-N-acetylmuramoyl-L-alanyl-D-glutamyl-meso-2,6-diaminopimelate synthetase, EC 6.3.2.13
   Meso-2,6-Diaminoheptanedioate + ATP + UDP-N-acetylmuramoyl-L-alanyl-D-glutamate → ADP + H+ + Phosphate + UDP-N-acetylmuramoyl-L-alanyl-D-gamma-glutamyl-meso-2,6-diaminopimelate  (cytosol)

56. UTP-glucose-1-phosphate uridylyltransferase (irreversible), EC 2.7.7.64, 2.7.7.9
   D-Glucose 1-phosphate + H+ + UTP → Diphosphate + UDPglucose  (cytosol)

57. Glutamine-fructose-6-phosphate transaminase, EC 2.6.1.16
   D-Fructose 6-phosphate + L-Glutamine → D-Glucosamine 6-phosphate + L-Glutamate  (cytosol)

58. Phosphoglucosamine mutase, EC 5.4.2.10
   D-Glucosamine 1-phosphate ⇌ D-Glucosamine 6-phosphate  (cytosol)

59. Glutamate racemase, EC 5.1.1.3
   D-Glutamate ⇌ L-Glutamate  (cytosol)

60. Myo-inositol 1-phosphatase, EC 3.1.3.25
   H2O + 1D-myo-Inositol 1-phosphate → Myo-Inositol + Phosphate  (cytosol)

61. Undecaprenyl-diphosphatase
   H2O + Undecaprenyl diphosphate → H+ + Phosphate + Undecaprenyl phosphate  (cytosol)

62. Undecaprenyl-diphosphatase (periplasm)
   H2O + Undecaprenyl diphosphate → H+ + Phosphate + Undecaprenyl phosphate  (extracellular space)

63. GDP-mannose mannosyl hydrolase
   GDP-D-mannose + H2O → GDP + H+ + D-Mannose  (cytosol)

64. GDP-mannose phyrophosphatase, EC 3.6.1.-, 3.6.1.21
   GDP-D-mannose + H2O → GMP + 2 H+ + D-Mannose 1-phosphate  (cytosol)

65. Mannose-1-phosphate guanylyltransferase (GDP), EC 2.7.7.22
   GDP + H+ + D-Mannose 1-phosphate → GDP-D-mannose + Phosphate  (cytosol)

Subsystem: Cell Envelope Biosynthesis